One subsystem of B. burgdorferi B31 (pjgwynne/iBB151), a genome-scale metabolic model of an organism or community that the file does not name: 7 reactions and 6 genes.
The model file names no subsystems; reactions are grouped by the subsystem or pathway that their identifiers have in BiGG, VMH, KEGG or MetaCyc, so a group may be only a fragment of its pathway.

- alpha-D-glucose 6-phosphate + NADP+ <=> 6-phospho D-glucono-1,5-lactone + H+ + NADPH in the cytosol. glucose-6-phosphate dehydrogenase;glucose-6-phosphate 1-dehydrogenase;NADP+-dependent glucose-6-phosphate dehydrogenase (EC 1.1.1.49), encoded by BB_0636.
- beta-D-glucose 6-phosphate + NADP+ <=> 6-phospho D-glucono-1,5-lactone + H+ + NADPH in the cytosol. glucose-6-phosphate dehydrogenase;glucose-6-phosphate 1-dehydrogenase;NADP+-dependent glucose-6-phosphate dehydrogenase (EC 1.1.1.49), encoded by BB_0636.
- 6-phospho D-glucono-1,5-lactone + H2O => D-gluconate 6-phosphate + H+ in the cytosol. 6-phosphogluconolactonase (EC 3.1.1.31), encoded by BB_0222.
- D-gluconate 6-phosphate + NADP+ => D-ribulose 5-phosphate + CO2 + NADPH in the cytosol. 6-phosphogluconate dehydrogenase, decarboxylating;6-phosphogluconate dehydrogenase (decarboxylating) (EC 1.1.1.44), encoded by BB_0561.
- RIBOSE-5P <=> D-ribulose 5-phosphate in the cytosol. ribose-5-phosphate isomerase;ribose-5-phosphate isomerase A;ribose 5-phosphate isomerase (EC 5.3.1.6), encoded by BB_0657.
- alpha-D-ribose-1-phosphate <=> RIBOSE-5P in the cytosol. phosphodeoxyribomutase;alpha-D-ribose 1,5-phosphomutase (EC 5.4.2.7), encoded by BB_0835.
- RIBOSE-5P + ATP <=> phospho-ribose-diphosphate + AMP + H+ in the cytosol. ribose-phosphate pyrophosphokinase;ribose-phosphate diphosphokinase (EC 2.7.6.1), encoded by BB_0544.

Genes: BB_0636, BB_0561, BB_0544, BB_0657, BB_0835, BB_0222

Subsystem: Pentose phosphate pathway